One subsystem of Model Exported from COBRA Toolbox (duartetorreserick/Genome-scale_metabolic_reconstruction), a genome-scale metabolic model of an organism or community that the file does not name: 3 reactions.
The model file names no subsystems; reactions are grouped by the subsystem or pathway that their identifiers have in BiGG, VMH, KEGG or MetaCyc, so a group may be only a fragment of its pathway.

- H2O + NADPH → phosphate + NADH in the cytosol. RXN-7703 (EC 3.1.3.-), no gene assigned.
- ATP + NADH → H+ + ADP + NADPH in the cytosol. ATP:NADH 2'-phosphotransferase (EC 2.7.1.86), no gene assigned.
- NAD+ + NADPH → NADH + NADP+ in the cytosol. NADPH:NAD+ oxidoreductase (B-specific) (EC 1.6.1.1, 1.6.1.2, 1.6.1.3), no gene assigned.

Subsystem: NAD/NADH phosphorylation and dephosphorylation